Thiamine metabolism in Clostridium perfringens
Subsystem of 1502.338 (emmamglass/PATHGENN), a genome-scale metabolic model of Clostridium perfringens. It holds 9 reactions and 12 genes.
The model file names no subsystems; reactions are grouped by the subsystem or pathway that their identifiers have in BiGG, VMH, KEGG or MetaCyc, so a group may be only a fragment of its pathway.
The model names genes by KEGG entries, such as cpr:CPR_1338. These are probably homologs, not this organism's own genes.

- Toxopyrimidine + ATP <=> ADP + H+ + 4-Amino-5-phosphomethyl-2-methylpyrimidine in the cytosol. Hydroxymethylpyrimidine Kinase (Phosphorylating) (EC 2.7.1.49), encoded by cpr:CPR_1338.
- 4-Amino-5-phosphomethyl-2-methylpyrimidine + ATP <=> ADP + 4-Amino-2-methyl-5-diphosphomethylpyrimidine in the cytosol. Hydroxymethylpyrimidine Phosphokinase (EC 2.7.4.7), encoded by cpr:CPR_1338.
- 4-Methyl-5--2-phosphoethyl-thiazole + 4-Amino-2-methyl-5-diphosphomethylpyrimidine + H+ <=> Thiamine phosphate + PPi in the cytosol. Tmp-Ppase (EC 2.5.1.3), encoded by pbj:VN24_01925 or cpe:CPE1336 or cpe:CPE1599.
- H2O + Thiamine phosphate => Thiamin + Phosphate + H+ in the cytosol. Rxnqt-4191.D (EC 3.1.3.-, 3.1.3.100, 3.1.3.2), encoded by psuu:Psuf_007680 or cpe:CPE1737 or llm:llmg_1854.
- ATP + Thiamin <=> AMP + TPP + H+ in the cytosol. Thiamine Pyrophosphokinase (EC 2.7.6.2), encoded by cpf:CPF_1988.
- TPP + H2O <=> Phosphate + H+ + Thiamine phosphate in the cytosol. Thiamin Diphosphate Phosphohydrolase (EC 3.6.1.15), encoded by psuu:Psuf_007680 or cpe:CPE1737.
- ADP + Thiamine phosphate => ATP + Thiamin in the cytosol. ATP:thiamine phosphotransferase (EC 2.7.1.89), encoded by zal:AZF00_06200.
- Pyruvate + H+ + Glyceraldehyde3-phosphate => CO2 + 1-deoxy-D-xylulose5-phosphate in the cytosol. 1-Deoxy-D-Xylulose-5-Phosphate Synthase (EC 2.2.1.7), encoded by cpe:CPE1819.
- 4-Methyl-5--2-hydroxyethyl-thiazole + ATP <=> ADP + H+ + 4-Methyl-5--2-phosphoethyl-thiazole in the cytosol. Hydroxyethylthiazole Kinase (EC 2.7.1.50), encoded by mba:Mbar_A3319 or cpf:CPF_1544.